Benzoate degradation in Sulfolobus acidocaldarius N8
Subsystem of Path2Models BMID000000142097, a genome-scale metabolic model of Sulfolobus acidocaldarius N8. It holds 4 reactions and 10 genes.
The model assigns no subsystems; reactions are grouped by the KEGG pathway of their KEGG reaction, so a group may be only a fragment of its pathway. Arrows are two-way because the pipeline did not curate directions.

- CoA + acetoacetyl-CoA(4-) ⇌ 2 acetyl-CoA(4-) in the intracellular. Acetyl-CoA:acetyl-CoA C-acetyltransferase (EC 2.3.1.16, 2.3.1.9), encoded by SACN8_RS04600 or SACN8_RS05310 or SACN8_RS05345 or SACN8_RS10465 or SACN8_RS10575 or SACN8_RS10580 or SACN8_RS10855. KEGG R00238.
- H(+) + 2-(carboxylatomethyl)-5-oxo-2,5-dihydro-2-furoate(2-) ⇌ CO(2) + 5-oxo-4,5-dihydro-2-furylacetate in the intracellular. 4-Carboxymuconolactone carboxy-lyase (EC 4.1.1.44), encoded by SACN8_RS08690. KEGG R03470.
- H2O + crotonoyl-CoA(4-) ⇌ (S)-3-hydroxybutanoyl-CoA(4-) in the intracellular. (S)-3-Hydroxybutanoyl-CoA hydro-lyase (EC 4.2.1.-, 4.2.1.116, 4.2.1.17, 4.2.1.55), encoded by SACN8_RS05285 or SACN8_RS10510. KEGG R03026.
- H(+) + acetoacetyl-CoA(4-) + NADPH ⇌ (S)-3-hydroxybutanoyl-CoA(4-) + NADP(+) in the intracellular. (S)-3-Hydroxybutanoyl-CoA:NADP+ oxidoreductase (EC 1.1.1.157, 1.1.1.35), encoded by SACN8_RS05285 or SACN8_RS10510. KEGG R01976.

Genes: SACN8_RS04600, SACN8_RS05310, SACN8_RS05345, SACN8_RS10465, SACN8_RS10575, SACN8_RS10580, SACN8_RS10855, SACN8_RS08690, SACN8_RS05285, SACN8_RS10510